Cardiolipin Biosynthesis CL(i-14:0/i-14:0/i-20:0/a-17:0) (SMP0062546, PW063498)

Organism: Homo sapiens
Category: Disease

Description:
Cardiolipin (CL) is an important component of the inner mitochondrial membrane where it constitutes about 20% of the total lipid composition. It is essential for the optimal function of numerous enzymes that are involved in mitochondrial energy metabolism. (Wikipedia) Cardiolipin biosynthesis occurs mainly in the mitochondria, but there also exists an alternative synthesis route for CDP-diacylglycerol that takes place in the endoplasmic reticulum. This second route may supplement this pathway. All membrane-localized enzymes are coloured dark green in the image. First, dihydroxyacetone phosphate (or glycerone phosphate) from glycolysis is used by the cytosolic enzyme glycerol-3-phosphate dehydrogenase [NAD(+)] to synthesize sn-glycerol 3-phosphate. Second, the mitochondrial outer membrane enzyme glycerol-3-phosphate acyltransferase esterifies an acyl-group to the sn-1 position of sn-glycerol 3-phosphate to form 1-acyl-sn-glycerol 3-phosphate (lysophosphatidic acid or LPA). Third, the enzyme 1-acyl-sn-glycerol-3-phosphate acyltransferase converts LPA into phosphatidic acid (PA or 1,2-diacyl-sn-glycerol 3-phosphate) by esterifying an acyl-group to the sn-2 position of the glycerol backbone. PA is then transferred to the inner mitochondrial membrane to continue cardiolipin synthesis. Fourth, magnesium-dependent phosphatidate cytidylyltransferase catalyzes the conversion of PA into CDP-diacylglycerol. Fifth, CDP-diacylglycerol--glycerol-3-phosphate 3-phosphatidyltransferase synthesizes phosphatidylglycerophosphate (PGP). Sixth, phosphatidylglycerophosphatase and protein-tyrosine phosphatase dephosphorylates PGP to form phosphatidylglycerol (PG). Last, cardiolipin synthase catalyzes the synthesis of cardiolipin by transferring a phosphatidyl group from a second CDP-diacylglycerol to PG. It requires a divalent metal cation cofactor. Newly synthesized cardiolipins undergo remodeling, a process carried out by the enzyme tafazzin. A mutated tafazzin gene disrupts this post-synthetic remodeling and causes Barth syndrome (BTHS), an X-linked human disease (PMID: 16973164). BTHS patients seem to lack acyl specificity and consequently, many potential cardiolipin species can exist (PMID: 16226238).

Proteins:
Phosphatidate cytidylyltransferase 2 (CDS2, O95674); Cardiolipin synthase (CRLS1, Q9UJA2); CDP-diacylglycerol--glycerol-3-phosphate 3-phosphatidyltransferase, mitochondrial (PGS1, Q32NB8); Glycerol-3-phosphate acyltransferase 1, mitochondrial (GPAM, Q9HCL2); Glycerol-3-phosphate dehydrogenase [NAD(+)], cytoplasmic (GPD1, P21695); Phosphatidylglycerophosphatase and protein-tyrosine phosphatase 1 (PTPMT1, Q8WUK0); 1-acyl-sn-glycerol-3-phosphate acyltransferase epsilon (AGPAT5, Q9NUQ2)

Metabolites:
CDP-DG(i-14:0/i-14:0); CDP-DG(i-20:0/a-17:0); CL(i-14:0/i-14:0/i-20:0/a-17:0); Coenzyme A; Cytidine monophosphate; Cytidine triphosphate; Dihydroxyacetone phosphate; Glycerol 3-phosphate; Hydrogen Ion; Isotetradecanoyl-CoA; LPA(i-14:0/0:0); NAD; NADH; PA(i-14:0/i-14:0); PG(i-14:0/i-14:0); PGP(i-14:0/i-14:0); Phosphate; Pyrophosphate; Water

Reactions and transport:
1. NADH + Dihydroxyacetone phosphate + Hydrogen Ion => NAD + Glycerol 3-phosphate; enzyme: Glycerol-3-phosphate dehydrogenase [NAD(+)], cytoplasmic (GPD1)
2. Isotetradecanoyl-CoA + Glycerol 3-phosphate => Coenzyme A + LPA(i-14:0/0:0); enzyme: Glycerol-3-phosphate acyltransferase 1, mitochondrial (GPAM)
3. LPA(i-14:0/0:0) + Isotetradecanoyl-CoA => Coenzyme A + PA(i-14:0/i-14:0); enzyme: 1-acyl-sn-glycerol-3-phosphate acyltransferase epsilon (AGPAT5)
4. PA(i-14:0/i-14:0) + Cytidine triphosphate => CDP-DG(i-14:0/i-14:0) + Pyrophosphate; enzyme: Phosphatidate cytidylyltransferase 2 (CDS2); EC 2.7.7.41
5. CDP-DG(i-14:0/i-14:0) + Glycerol 3-phosphate => Cytidine monophosphate + PGP(i-14:0/i-14:0); enzyme: CDP-diacylglycerol--glycerol-3-phosphate 3-phosphatidyltransferase, mitochondrial (PGS1); EC 2.7.8.5
6. PGP(i-14:0/i-14:0) + Water => PG(i-14:0/i-14:0) + Phosphate; enzyme: Phosphatidylglycerophosphatase and protein-tyrosine phosphatase 1 (PTPMT1)
7. PG(i-14:0/i-14:0) + CDP-DG(i-20:0/a-17:0) => Cytidine monophosphate + CL(i-14:0/i-14:0/i-20:0/a-17:0); enzyme: Cardiolipin synthase (CRLS1)

Linked pathways:
Glycolysis via Dihydroxyacetone phosphate

References:
PMID 16678169, PMID 21173190, PMID 22409430, PMID 18238778, PMID 16460752, PMID 24549054, PMID 7772607, PMID 14702039, PMID 17974005